Pathway: Sulfur cycle - Bosea sp. PAMC 26642
KEGG pathway bop01320
Organism: Bosea sp. PAMC 26642 (Prokaryotes > Bacteria > Alphaproteobacteria > Allobosea)
The steps and any description are KEGG's general ones. This genome's genes are matched to them by orthology.
Class: Pathway map

[Assimilatory sulfate reduction, sulfate => H2S (module M00176, partly present)]
1. Sulfate => Adenylyl sulfate. ATP + Sulfate <=> Diphosphate + Adenylyl sulfate (R00529, EC 2.7.7.4). Catalysed by sulfate adenylyltransferase subunit 1: AXW83_05155; sulfate adenylyltransferase subunit 2: AXW83_05160.
2. Adenylyl sulfate => 3'-Phosphoadenylyl sulfate. Reaction R00509. No gene is listed for this step.
3. 3'-Phosphoadenylyl sulfate => Sulfite. Thioredoxin + 3'-Phosphoadenylyl sulfate <=> Thioredoxin disulfide + Sulfite + Adenosine 3',5'-bisphosphate (R02021, EC 1.8.4.8). Catalysed by phosphoadenosine phosphosulfate reductase: AXW83_05165.
4. Sulfite => Hydrogen sulfide. Hydrogen sulfide + 3 NADP+ + 3 H2O <=> Sulfite + 3 NADPH + 3 H+ (R00858, EC 1.8.1.2). Catalysed by sulfite reductase (NADPH) flavoprotein alpha-component: AXW83_02215; sulfite reductase (NADPH) hemoprotein beta-component: AXW83_05135.

[Further reactions]
* Thiosulfate => Sulfate. Thiosulfate + 5 H2O + 8 Ferricytochrome c <=> 2 Sulfate + 8 Ferrocytochrome c + 10 H+ (R10151). Catalysed by L-cysteine S-thiosulfotransferase: AXW83_23360; L-cysteine S-thiosulfotransferase: AXW83_23345; sulfur-oxidizing protein SoxY: AXW83_23350; sulfur-oxidizing protein SoxZ: AXW83_23355.
* Hydrogen sulfide => Sulfur. Hydrogen sulfide + 2 Ferricytochrome c <=> Sulfur + 2 Ferrocytochrome c + 2 H+ (R09499, EC 1.8.2.3). Catalysed by sulfide dehydrogenase [flavocytochrome c] flavoprotein chain: AXW83_23370.
* Hydrogen sulfide => L-Cysteine. O-Acetyl-L-serine + Hydrogen sulfide <=> L-Cysteine + Acetate (R00897, EC 2.5.1.47). Catalysed by cysteine synthase: AXW83_01160, AXW83_20195.

[Modules complete in this genome]
* Cysteine biosynthesis, serine => cysteine (M00021)
